SRR9275076.asm1 (Gibbons-Lab/2021_microbiome_course_data): Iron uptake and metabolism
Organism: an organism or community that the file does not name
6 reactions and 3 genes.
The model file names no subsystems; reactions are grouped by the subsystem or pathway that their identifiers have in BiGG, VMH, KEGG or MetaCyc, so a group may be only a fragment of its pathway.

1. Iron transport from ferric dicitrate via ABC system  periplasm
   ATP [cytosol] + Fe(III)dicitrate [periplasm] + H2O [cytosol] => ADP [cytosol] + Fe(III)dicitrate [cytosol] + H+ [cytosol] + Phosphate [cytosol]
   Genes: k141_25_231 or k141_40_31

2. Ferric dicitrate chelation
   2 Citrate + Iron (Fe3+) <=> Fe(III)dicitrate  (cytosol)
   Genes: none (spontaneous)

3. Ferrypioverdine  Pputida specific  Ton dependent transport
   Ferrypyoverdine P putida KT2440 specific [extracellular space] + H+ [periplasm] => Ferrypyoverdine P putida KT2440 specific [periplasm] + H+ [cytosol]

4. Ferrypyoverdine  dissociation reduction  Pputida specific
   2 Ferrypyoverdine P putida KT2440 specific + Reduced pyrroloquinoline-quinone <=> 2 Fe2+ + 2 H+ + Pyrroloquinoline-quinone + 2 Pyoverdine P putida specific  (periplasm)

5. Pyoverdine export system
   ATP [cytosol] + H2O [cytosol] + Pyoverdine P putida specific [periplasm] => ADP [cytosol] + H+ [cytosol] + Phosphate [cytosol] + Pyoverdine P putida specific [extracellular space]
   Genes: k141_37_543

6. Ferripyoverdine complex formation  P putida KT2440 specific
   Iron (Fe3+) + Pyoverdine P putida specific <=> Ferrypyoverdine P putida KT2440 specific  (extracellular space)
   Genes: none (spontaneous)